One subsystem of 1247414.3 (emmamglass/PATHGENN), a genome-scale metabolic model of Neisseria gonorrhoeae NG-k51.05: 14 reactions and 20 genes.
The model file names no subsystems; reactions are grouped by the subsystem or pathway that their identifiers have in BiGG, VMH, KEGG or MetaCyc, so a group may be only a fragment of its pathway.
Identifiers like ncz:NCTC10294_01471 are KEGG genes, often of other species, which seem to stand in for this genome's matching genes.

reaction | equation | compartment | EC | gene rule | PMID
Nicotinamide ribonucleotide phosphohydrolase | Nicotinamide ribonucleotide + H2O <-> N-Ribosylnicotinamide + Phosphate | cytosol | 3.1.3.5 | ncz:NCTC10294_01471 or hip:CGSHiEE_04680 or ngk:NGK_0724 or pib:BBD41_29180 | -
Nicotinamide-D-ribonucleotide amidohydrolase | H2O + Nicotinamide ribonucleotide <-> NH3 + Nicotinate ribonucleotide | cytosol | 3.5.1.42 | ngo:NGO2058 or dal:Dalk_4012 | -
Nicotinate D-ribonucleotide phosphohydrolase | Nicotinate ribonucleotide + H2O -> Nicotinate D-ribonucleoside + Phosphate | cytosol | 3.1.3.5 | ncz:NCTC10294_01471 or hip:CGSHiEE_04680 or ngk:NGK_0724 or pib:BBD41_29180 | -
Nicotinate Phosphoribosyltransferase | PPi + Nicotinate ribonucleotide <-> Niacin + PRPP | cytosol | 2.4.2.11 | ngo:NGO0962 or aaxa:NCTC10138_01451 | -
Nicotinamidase | Nicotinamide + H2O <-> NH3 + Niacin | cytosol | 3.5.1.19, 3.5.1.4 | ngk:NGK_2318 | -
Atp:Nicotinamide-Nucleotide Adenylyltransferase, Nucleus | ATP + Nicotinate ribonucleotide -> PPi + Deamido-NAD | cytosol | 2.7.7.1, 2.7.7.18 | gdj:Gdia_1083 or ngo:NGO2080 | -
Nad(+) Synthetase | Deamido-NAD + ATP + NH3 -> NAD + PPi + AMP + 2 H+ | cytosol | 6.3.1.5, 6.3.5.1 | ngo:NGO0654 | -
Nad(+) Synthase (Glutamine-Hydrolysing) | H2O + ATP + L-Glutamine + Deamido-NAD -> NAD + PPi + AMP + L-Glutamate + 2 H+ | cytosol | 6.3.5.1 | lhk:LHK_01269 | -
Nad(P)(+) Transhydrogenase (B-Specific) | NAD + NADPH <-> NADH + NADP | cytosol | 1.6.1.1, 1.6.1.2, 1.6.1.3 | ngo:NGO1472 or ngk:NGK_1735 | -
Atp:Nicotinamide-Nucleotide Adenylyltransferase, Nucleus | ATP + Nicotinamide ribonucleotide <-> NAD + PPi | cytosol | 2.7.7.1, 2.7.7.18 | gdj:Gdia_1083 or ngo:NGO2080 | -
Rxnbwi-19.X | ATP + NAD <-> NADP + ADP + H+ | cytosol | 2.7.1.23 | ngo:NGO0390 | -
L-Aspartate Oxidase | O2 + L-Aspartate -> H2O2 + Iminoaspartate | cytosol | 1.4.3.16 | ngo:NGO1568 | -
Quinolinate Synthase | Iminoaspartate + Glycerone-phosphate -> 2 H2O + Phosphate + H+ + Quinolinate | cytosol | 2.5.1.72 | saga:M5M_19155 or ngk:NGK_1860 | -
Methylitaconate delta2-delta3-isomerase | Methylitaconate <-> Dimethylmaleic acid | cytosol | 5.3.3.6 | dku:Desku_3124 | -

Genes: ncz:NCTC10294_01471, hip:CGSHiEE_04680, ngk:NGK_0724, pib:BBD41_29180, ngo:NGO0962, aaxa:NCTC10138_01451, ngo:NGO2058, dal:Dalk_4012, ngo:NGO1472, ngk:NGK_1735, ngo:NGO0654, lhk:LHK_01269, gdj:Gdia_1083, ngo:NGO2080, saga:M5M_19155, ngk:NGK_1860, ngo:NGO0390, ngo:NGO1568, ngk:NGK_2318, dku:Desku_3124

Subsystem: Nicotinate and nicotinamide metabolism